Alanine and Aspartate Metabolism in Escherichia coli (genome 562.59215)
Subsystem of BiGGr 562_59215, a genome-scale metabolic model of Escherichia coli (genome 562.59215). It holds 8 reactions and 12 genes.
The model file names no subsystems; reactions are grouped by the subsystem or pathway that their identifiers have in BiGG, VMH, KEGG or MetaCyc, so a group may be only a fragment of its pathway.

1. alanine racemase (ALAR), EC 5.1.1.1
   L-alanine <=> D-alanine  (cytosol)
   Genes: OOONHCIN_02346 or OOONHCIN_04845

2. L-alanine transaminase (ALATA_L), EC 2.6.1.2
   2-oxoglutarate(2-) + L-alanine <=> L-glutamate(1-) + pyruvate  (cytosol)
   Genes: OOONHCIN_00935 or OOONHCIN_00859

3. aspartate transaminase (ASPTA), EC 2.6.1.1
   2-oxoglutarate(2-) + L-aspartate(1-) <=> L-glutamate(1-) + oxaloacetate(2-)  (cytosol)
   Genes: OOONHCIN_02591 or OOONHCIN_04846

4. L-asparaginase (ASNNpp), EC 3.5.1.1, 3.5.1.38, 3.5.5.4
   L-asparagine + H2O => L-aspartate(1-) + ammonium  (periplasm)
   Genes: OOONHCIN_00137

5. L-aspartase (ASPT), EC 4.3.1.1
   L-aspartate(1-) => fumarate(2-) + ammonium  (cytosol)
   Genes: OOONHCIN_00010

6. L-asparaginase (ASNN), EC 3.5.1.1, 3.5.1.38, 3.5.5.4
   L-asparagine + H2O => L-aspartate(1-) + ammonium  (cytosol)
   Genes: OOONHCIN_01726 or OOONHCIN_02703

7. asparagine synthetase (ASNS2), EC 6.3.1.1, 6.3.5.4
   L-aspartate(1-) + ATP(4-) + ammonium => adenosine 5'-monophosphate(2-) + L-asparagine + hydron + diphosphate(3-)  (cytosol)
   Genes: OOONHCIN_04505 or OOONHCIN_02936

8. asparagine synthase (glutamine-hydrolysing) (ASNS1), EC 6.3.5.4
   L-aspartate(1-) + ATP(4-) + L-glutamine + H2O => adenosine 5'-monophosphate(2-) + L-asparagine + L-glutamate(1-) + hydron + diphosphate(3-)  (cytosol)
   Genes: OOONHCIN_02936

Genes: OOONHCIN_02346, OOONHCIN_04845, OOONHCIN_00935, OOONHCIN_00859, OOONHCIN_02591, OOONHCIN_04846, OOONHCIN_00010, OOONHCIN_01726, OOONHCIN_02703, OOONHCIN_04505, OOONHCIN_02936, OOONHCIN_00137